GECKO model of The Consensus Genome-Scale Metabolic Model of Yeast (SchubertP/DeleteriousGenes): Glycerolipid metabolism (part 5 of 6)
Organism: Saccharomyces cerevisiae S288C
677 reactions and 29 genes.

- oleoyl-CoA + diglyceride (1-18:1, 2-18:1) + 2.88156 Sterol O-acyltransferase 2 => CoA + triglyceride (1-18:1, 2-18:1, 3-18:1) in the endoplasmic reticulum membrane. diacylglycerol acyltransferase (1-18:1, 2-18:1, 3-18:1), ER membrane (iso2) (EC 2.3.1.20, 2.3.1.22, 2.3.1.26), encoded by ARE2. PMID 22345606.
- oleoyl-CoA + diglyceride (1-18:1, 2-18:1) + 0.931444 Diacylglycerol O-acyltransferase 1 => CoA + triglyceride (1-18:1, 2-18:1, 3-18:1) in the endoplasmic reticulum membrane. diacylglycerol acyltransferase (1-18:1, 2-18:1, 3-18:1), ER membrane (iso3) (EC 2.3.1.20, 2.3.1.22, 2.3.1.26), encoded by DGA1. PMID 22345606.
- oleoyl-CoA + 1-acyl-sn-glycerol 3-phosphate (16:0) + 0.955092 Lysophospholipid acyltransferase => CoA + phosphatidate (1-16:0, 2-18:1) in the endoplasmic reticulum membrane. 1-acyl-sn-glycerol-3-phosphate acyltransferase (1-16:0, 2-18:1), ER membrane (iso1) (EC 2.3.1.23, 2.3.1.51), encoded by ALE1. PMID 22345606.
- H2O + phosphatidate (1-16:0, 2-18:1) + 1.73331 Phosphatidic acid phosphohydrolase 1 => 2 H+ + phosphate + diglyceride (1-16:0, 2-18:1) in the endoplasmic reticulum membrane. PA phosphatase (1-16:0, 2-18:1), ER membrane (EC 3.1.3.4), encoded by PAH1. PMID 22345606.
- oleoyl-CoA + 1-acyl-sn-glycerol 3-phosphate (16:0) + 0.609913 Lysophosphatidic acid:oleoyl-CoA acyltransferase 1 => CoA + phosphatidate (1-16:0, 2-18:1) in the endoplasmic reticulum membrane. 1-acyl-sn-glycerol-3-phosphate acyltransferase (1-16:0, 2-18:1), ER membrane (iso2) (EC 2.3.1.23, 2.3.1.51), encoded by LOA1. PMID 22345606.
- 2 H+ + palmitoyl-CoA + glycerol 3-phosphate + 2.5709 Glycerol-3-phosphate O-acyltransferase 2 => CoA + 1-acyl-sn-glycerol 3-phosphate (16:0) in the endoplasmic reticulum membrane. glycerol-3-phosphate acyltransferase (16:0), ER membrane (iso2) (EC 2.3.1.15, 2.3.1.42), encoded by GPT2. PMID 22345606.
- 2 H+ + palmitoleoyl-CoA(4-) + glycerol 3-phosphate + 3.74069 Glycerol-3-phosphate O-acyltransferase 1 => CoA + 1-acyl-sn-glycerol 3-phosphate (16:1) in the endoplasmic reticulum membrane. glycerol-3-phosphate acyltransferase (16:1), ER membrane (iso1) (EC 2.3.1.15, 2.3.1.42), encoded by SCT1. PMID 22345606.
- palmitoleoyl-CoA(4-) + 1-acyl-sn-glycerol 3-phosphate (16:1) + 1.54519 Lysophospholipid acyltransferase => CoA + phosphatidate (1-16:1, 2-16:1) in the endoplasmic reticulum membrane. 1-acyl-sn-glycerol-3-phosphate acyltransferase (1-16:1, 2-16:1), ER membrane (EC 2.3.1.23, 2.3.1.51), encoded by ALE1. PMID 22345606.
- H2O + phosphatidate (1-16:1, 2-16:1) + 1.73331 Phosphatidic acid phosphohydrolase 1 => 2 H+ + phosphate + diglyceride (1-16:1, 2-16:1) in the endoplasmic reticulum membrane. PA phosphatase (1-16:1, 2-16:1), ER membrane (EC 3.1.3.4), encoded by PAH1. PMID 22345606.
- oleoyl-CoA + 1-acyl-sn-glycerol 3-phosphate (16:1) + 1.54519 Lysophospholipid acyltransferase => CoA + phosphatidate (1-16:1, 2-18:1) in the endoplasmic reticulum membrane. 1-acyl-sn-glycerol-3-phosphate acyltransferase (1-16:1, 2-18:1), ER membrane (iso1) (EC 2.3.1.23, 2.3.1.51), encoded by ALE1. PMID 22345606.
- H2O + phosphatidate (1-16:1, 2-18:1) + 1.73331 Phosphatidic acid phosphohydrolase 1 => 2 H+ + phosphate + diglyceride (1-16:1, 2-18:1) in the endoplasmic reticulum membrane. PA phosphatase (1-16:1, 2-18:1), ER membrane (EC 3.1.3.4), encoded by PAH1. PMID 22345606.
- oleoyl-CoA + 1-acyl-sn-glycerol 3-phosphate (16:1) + 1.34606 Lysophosphatidic acid:oleoyl-CoA acyltransferase 1 => CoA + phosphatidate (1-16:1, 2-18:1) in the endoplasmic reticulum membrane. 1-acyl-sn-glycerol-3-phosphate acyltransferase (1-16:1, 2-18:1), ER membrane (iso2) (EC 2.3.1.23, 2.3.1.51), encoded by LOA1. PMID 22345606.
- 2 H+ + palmitoleoyl-CoA(4-) + glycerol 3-phosphate + 1.14746 Glycerol-3-phosphate O-acyltransferase 2 => CoA + 1-acyl-sn-glycerol 3-phosphate (16:1) in the endoplasmic reticulum membrane. glycerol-3-phosphate acyltransferase (16:1), ER membrane (iso2) (EC 2.3.1.15, 2.3.1.42), encoded by GPT2. PMID 22345606.
- 2 H+ + stearoyl-CoA + glycerol 3-phosphate + 3.74069 Glycerol-3-phosphate O-acyltransferase 1 => CoA + 1-acyl-sn-glycerol 3-phosphate (18:0) in the endoplasmic reticulum membrane. glycerol-3-phosphate acyltransferase (18:0), ER membrane (iso1) (EC 2.3.1.15, 2.3.1.42), encoded by SCT1. PMID 22345606.
- palmitoleoyl-CoA(4-) + 1-acyl-sn-glycerol 3-phosphate (18:0) + 1.54519 Lysophospholipid acyltransferase => CoA + phosphatidate (1-18:0, 2-16:1) in the endoplasmic reticulum membrane. 1-acyl-sn-glycerol-3-phosphate acyltransferase (1-18:0, 2-16:1), ER membrane (EC 2.3.1.23, 2.3.1.51), encoded by ALE1. PMID 22345606.
- H2O + phosphatidate (1-18:0, 2-16:1) + 1.73331 Phosphatidic acid phosphohydrolase 1 => 2 H+ + phosphate + diglyceride (1-18:0, 2-16:1) in the endoplasmic reticulum membrane. PA phosphatase (1-18:0, 2-16:1), ER membrane (EC 3.1.3.4), encoded by PAH1. PMID 22345606.
- oleoyl-CoA + 1-acyl-sn-glycerol 3-phosphate (18:0) + 1.54519 Lysophospholipid acyltransferase => CoA + phosphatidate (1-18:0, 2-18:1) in the endoplasmic reticulum membrane. 1-acyl-sn-glycerol-3-phosphate acyltransferase (1-18:0, 2-18:1), ER membrane (iso1) (EC 2.3.1.23, 2.3.1.51), encoded by ALE1. PMID 22345606.
- H2O + phosphatidate (1-18:0, 2-18:1) + 1.73331 Phosphatidic acid phosphohydrolase 1 => 2 H+ + phosphate + diglyceride (1-18:0, 2-18:1) in the endoplasmic reticulum membrane. PA phosphatase (1-18:0, 2-18:1), ER membrane (EC 3.1.3.4), encoded by PAH1. PMID 22345606.
- oleoyl-CoA + 1-acyl-sn-glycerol 3-phosphate (18:0) + 1.34606 Lysophosphatidic acid:oleoyl-CoA acyltransferase 1 => CoA + phosphatidate (1-18:0, 2-18:1) in the endoplasmic reticulum membrane. 1-acyl-sn-glycerol-3-phosphate acyltransferase (1-18:0, 2-18:1), ER membrane (iso2) (EC 2.3.1.23, 2.3.1.51), encoded by LOA1. PMID 22345606.
- 2 H+ + stearoyl-CoA + glycerol 3-phosphate + 1.14746 Glycerol-3-phosphate O-acyltransferase 2 => CoA + 1-acyl-sn-glycerol 3-phosphate (18:0) in the endoplasmic reticulum membrane. glycerol-3-phosphate acyltransferase (18:0), ER membrane (iso2) (EC 2.3.1.15, 2.3.1.42), encoded by GPT2. PMID 22345606.
- 2 H+ + oleoyl-CoA + glycerol 3-phosphate + 3.74069 Glycerol-3-phosphate O-acyltransferase 1 => CoA + 1-acyl-sn-glycerol 3-phosphate (18:1) in the endoplasmic reticulum membrane. glycerol-3-phosphate acyltransferase (18:1), ER membrane (iso1) (EC 2.3.1.15, 2.3.1.42), encoded by SCT1. PMID 22345606.
- palmitoleoyl-CoA(4-) + 1-acyl-sn-glycerol 3-phosphate (18:1) + 1.54519 Lysophospholipid acyltransferase => CoA + phosphatidate (1-18:1, 2-16:1) in the endoplasmic reticulum membrane. 1-acyl-sn-glycerol-3-phosphate acyltransferase (1-18:1, 2-16:1), ER membrane (EC 2.3.1.23, 2.3.1.51), encoded by ALE1. PMID 22345606.
- H2O + phosphatidate (1-18:1, 2-16:1) + 1.73331 Phosphatidic acid phosphohydrolase 1 => 2 H+ + phosphate + diglyceride (1-18:1, 2-16:1) in the endoplasmic reticulum membrane. PA phosphatase (1-18:1, 2-16:1), ER membrane (EC 3.1.3.4), encoded by PAH1. PMID 22345606.
- oleoyl-CoA + 1-acyl-sn-glycerol 3-phosphate (18:1) + 1.69654 1-acyl-sn-glycerol-3-phosphate acyltransferase => CoA + phosphatidate (1-18:1, 2-18:1) in the endoplasmic reticulum membrane. 1-acyl-sn-glycerol-3-phosphate acyltransferase (1-18:1, 2-18:1), ER membrane (iso1) (EC 2.3.1.23, 2.3.1.51), encoded by SLC1. PMID 22345606.
- H2O + phosphatidate (1-18:1, 2-18:1) + 1.73331 Phosphatidic acid phosphohydrolase 1 => 2 H+ + phosphate + diglyceride (1-18:1, 2-18:1) in the endoplasmic reticulum membrane. PA phosphatase (1-18:1, 2-18:1), ER membrane (EC 3.1.3.4), encoded by PAH1. PMID 22345606.
- oleoyl-CoA + 1-acyl-sn-glycerol 3-phosphate (18:1) + 1.54519 Lysophospholipid acyltransferase => CoA + phosphatidate (1-18:1, 2-18:1) in the endoplasmic reticulum membrane. 1-acyl-sn-glycerol-3-phosphate acyltransferase (1-18:1, 2-18:1), ER membrane (iso2) (EC 2.3.1.23, 2.3.1.51), encoded by ALE1. PMID 22345606.
- 2 H+ + oleoyl-CoA + glycerol 3-phosphate + 1.14746 Glycerol-3-phosphate O-acyltransferase 2 => CoA + 1-acyl-sn-glycerol 3-phosphate (18:1) in the endoplasmic reticulum membrane. glycerol-3-phosphate acyltransferase (18:1), ER membrane (iso2) (EC 2.3.1.15, 2.3.1.42), encoded by GPT2. PMID 22345606.
- 2 H+ + palmitoyl-CoA + dihydroxyacetone phosphate + 3.81791 Glycerol-3-phosphate O-acyltransferase 1 => CoA + acylglycerone phosphate (16:0) in the endoplasmic reticulum membrane. dihydroxyacetone phosphate acyltransferase (16:0), ER membrane (iso1) (EC 2.3.1.15, 2.3.1.42), encoded by SCT1. PMID 22345606.
- 2 H+ + palmitoyl-CoA + dihydroxyacetone phosphate + 2.09113 Glycerol-3-phosphate O-acyltransferase 2 => CoA + acylglycerone phosphate (16:0) in the endoplasmic reticulum membrane. dihydroxyacetone phosphate acyltransferase (16:0), ER membrane (iso2) (EC 2.3.1.15, 2.3.1.42), encoded by GPT2. PMID 22345606.
- 2 H+ + palmitoleoyl-CoA(4-) + dihydroxyacetone phosphate + 3.74069 Glycerol-3-phosphate O-acyltransferase 1 => CoA + acylglycerone phosphate (16:1) in the endoplasmic reticulum membrane. dihydroxyacetone phosphate acyltransferase (16:1), ER membrane (iso1) (EC 2.3.1.15, 2.3.1.42), encoded by SCT1. PMID 22345606.
- 2 H+ + palmitoleoyl-CoA(4-) + dihydroxyacetone phosphate + 1.14746 Glycerol-3-phosphate O-acyltransferase 2 => CoA + acylglycerone phosphate (16:1) in the endoplasmic reticulum membrane. dihydroxyacetone phosphate acyltransferase (16:1), ER membrane (iso2) (EC 2.3.1.15, 2.3.1.42), encoded by GPT2. PMID 22345606.
- H2O + glycerol 1-phosphate + 0.382369 Glycerol-1-phosphate phosphohydrolase 2 => glycerol + phosphate in the cytoplasm. glycerol-1-phosphate phosphohydrolase (iso1), encoded by GPP2.
- H2O + glycerol 1-phosphate + 0.382843 Glycerol-1-phosphate phosphohydrolase 1 => glycerol + phosphate in the cytoplasm. glycerol-1-phosphate phosphohydrolase (iso2), encoded by GPP1.
- D-glyceraldehyde + H2O + NAD + 1.91627 Fatty aldehyde dehydrogenase HFD1 => 2 H+ + NADH + D-Glycerate in the cytoplasm. D-Glyceraldehyde:NAD+ oxidoreductase (EC 1.2.1.3), encoded by HFD1.
- 2 H+ + NADH + D-Glycerate + 1.91627 Fatty aldehyde dehydrogenase HFD1 => D-glyceraldehyde + H2O + NAD in the cytoplasm. D-Glyceraldehyde:NAD+ oxidoreductase (rev) (EC 1.2.1.3), encoded by HFD1.
- D-glyceraldehyde + H+ + NADPH + 0.437819 Aldehyde reductase YPR1 => glycerol + NADP(+) in the cytoplasm. alcohol dehydrogenase (glycerol, NADP) (iso1) (EC 1.1.1.-, 1.1.1.21), encoded by YPR1. PMID 12210903.
- D-glyceraldehyde + H+ + NADPH + 0.633044 NADPH-dependent aldose reductase GRE3 => glycerol + NADP(+) in the cytoplasm. alcohol dehydrogenase (glycerol, NADP) (iso2) (EC 1.1.1.-, 1.1.1.21), encoded by GRE3. PMID 12210903.
- phosphatidate (1-16:0, 2-16:1) + H2O + 1.13614 Diacylglycerol pyrophosphate phosphatase 1 => phosphate + diglyceride (1-16:0, 2-16:1) + 2 H+ in the vacuolar membrane. PA phosphatase (1-16:0, 2-16:1), vacuolar membrane (EC 3.1.3.4, 3.1.3.81), encoded by DPP1. PMID 22345606.
- H2O + phosphatidate (1-16:0, 2-18:1) + 1.13614 Diacylglycerol pyrophosphate phosphatase 1 => phosphate + diglyceride (1-16:0, 2-18:1) + 2 H+ in the vacuolar membrane. PA phosphatase (1-16:0, 2-18:1), vacuolar membrane (EC 3.1.3.4, 3.1.3.81), encoded by DPP1. PMID 22345606.
- H2O + phosphatidate (1-16:1, 2-16:1) + 1.13614 Diacylglycerol pyrophosphate phosphatase 1 => phosphate + diglyceride (1-16:1, 2-16:1) + 2 H+ in the vacuolar membrane. PA phosphatase (1-16:1, 2-16:1), vacuolar membrane (EC 3.1.3.4, 3.1.3.81), encoded by DPP1. PMID 22345606.
- H2O + phosphatidate (1-16:1, 2-18:1) + 1.13614 Diacylglycerol pyrophosphate phosphatase 1 => phosphate + diglyceride (1-16:1, 2-18:1) + 2 H+ in the vacuolar membrane. PA phosphatase (1-16:1, 2-18:1), vacuolar membrane (EC 3.1.3.4, 3.1.3.81), encoded by DPP1. PMID 22345606.
- H2O + phosphatidate (1-18:0, 2-16:1) + 1.13614 Diacylglycerol pyrophosphate phosphatase 1 => phosphate + diglyceride (1-18:0, 2-16:1) + 2 H+ in the vacuolar membrane. PA phosphatase (1-18:0, 2-16:1), vacuolar membrane (EC 3.1.3.4, 3.1.3.81), encoded by DPP1. PMID 22345606.
- H2O + phosphatidate (1-18:0, 2-18:1) + 1.13614 Diacylglycerol pyrophosphate phosphatase 1 => phosphate + diglyceride (1-18:0, 2-18:1) + 2 H+ in the vacuolar membrane. PA phosphatase (1-18:0, 2-18:1), vacuolar membrane (EC 3.1.3.4, 3.1.3.81), encoded by DPP1. PMID 22345606.
- H2O + phosphatidate (1-18:1, 2-16:1) + 1.13614 Diacylglycerol pyrophosphate phosphatase 1 => phosphate + diglyceride (1-18:1, 2-16:1) + 2 H+ in the vacuolar membrane. PA phosphatase (1-18:1, 2-16:1), vacuolar membrane (EC 3.1.3.4, 3.1.3.81), encoded by DPP1. PMID 22345606.
- H2O + phosphatidate (1-18:1, 2-18:1) + 1.13614 Diacylglycerol pyrophosphate phosphatase 1 => phosphate + diglyceride (1-18:1, 2-18:1) + 2 H+ in the vacuolar membrane. PA phosphatase (1-18:1, 2-18:1), vacuolar membrane (EC 3.1.3.4, 3.1.3.81), encoded by DPP1. PMID 22345606.
- phosphatidate (1-16:0, 2-16:1) + H2O + 2.19914 Lipid phosphate phosphatase 1 => phosphate + diglyceride (1-16:0, 2-16:1) + 2 H+ in the Golgi membrane. PA phosphatase (1-16:0, 2-16:1), Golgi membrane (EC 3.1.3.-, 3.1.3.4), encoded by LPP1. PMID 22345606.
- H2O + phosphatidate (1-16:0, 2-18:1) + 2.19914 Lipid phosphate phosphatase 1 => phosphate + diglyceride (1-16:0, 2-18:1) + 2 H+ in the Golgi membrane. PA phosphatase (1-16:0, 2-18:1), Golgi membrane (EC 3.1.3.-, 3.1.3.4), encoded by LPP1. PMID 22345606.
- H2O + phosphatidate (1-16:1, 2-16:1) + 2.19914 Lipid phosphate phosphatase 1 => phosphate + diglyceride (1-16:1, 2-16:1) + 2 H+ in the Golgi membrane. PA phosphatase (1-16:1, 2-16:1), Golgi membrane (EC 3.1.3.-, 3.1.3.4), encoded by LPP1. PMID 22345606.
- H2O + phosphatidate (1-16:1, 2-18:1) + 2.19914 Lipid phosphate phosphatase 1 => phosphate + diglyceride (1-16:1, 2-18:1) + 2 H+ in the Golgi membrane. PA phosphatase (1-16:1, 2-18:1), Golgi membrane (EC 3.1.3.-, 3.1.3.4), encoded by LPP1. PMID 22345606.
- H2O + phosphatidate (1-18:0, 2-16:1) + 2.19914 Lipid phosphate phosphatase 1 => phosphate + diglyceride (1-18:0, 2-16:1) + 2 H+ in the Golgi membrane. PA phosphatase (1-18:0, 2-16:1), Golgi membrane (EC 3.1.3.-, 3.1.3.4), encoded by LPP1. PMID 22345606.
- H2O + phosphatidate (1-18:0, 2-18:1) + 2.19914 Lipid phosphate phosphatase 1 => phosphate + diglyceride (1-18:0, 2-18:1) + 2 H+ in the Golgi membrane. PA phosphatase (1-18:0, 2-18:1), Golgi membrane (EC 3.1.3.-, 3.1.3.4), encoded by LPP1. PMID 22345606.
- H2O + phosphatidate (1-18:1, 2-16:1) + 2.19914 Lipid phosphate phosphatase 1 => phosphate + diglyceride (1-18:1, 2-16:1) + 2 H+ in the Golgi membrane. PA phosphatase (1-18:1, 2-16:1), Golgi membrane (EC 3.1.3.-, 3.1.3.4), encoded by LPP1. PMID 22345606.
- H2O + phosphatidate (1-18:1, 2-18:1) + 2.19914 Lipid phosphate phosphatase 1 => phosphate + diglyceride (1-18:1, 2-18:1) + 2 H+ in the Golgi membrane. PA phosphatase (1-18:1, 2-18:1), Golgi membrane (EC 3.1.3.-, 3.1.3.4), encoded by LPP1. PMID 22345606.
- palmitoyl-CoA [lipid particle] + diglyceride (1-16:0, 2-16:1) [lipid particle] + 0.931444 Diacylglycerol O-acyltransferase 1 [endoplasmic reticulum membrane] => CoA [lipid particle] + triglyceride (1-16:0, 2-16:1, 3-16:0) [lipid particle]. diacylglycerol acyltransferase (1-16:0, 2-16:1, 3-16:0), lipid particle (EC 2.3.1.20, 2.3.1.22), encoded by DGA1. PMID 22345606.
- triglyceride (1-16:0, 2-16:1, 3-16:0) + H2O + 0.473452 Lipid droplet hydrolase 1 => H+ + palmitate + diglyceride (1-16:0, 2-16:1) in the lipid particle. TAG lipase (1-16:0, 2-16:1, 3-16:0), lipid particle (iso1) (EC 3.1.1.-, 3.1.1.3), encoded by LDH1. PMID 22345606.
- palmitoleoyl-CoA(4-) [lipid particle] + diglyceride (1-16:0, 2-16:1) [lipid particle] + 0.931444 Diacylglycerol O-acyltransferase 1 [endoplasmic reticulum membrane] => CoA [lipid particle] + triglyceride (1-16:0, 2-16:1, 3-16:1) [lipid particle]. diacylglycerol acyltransferase (1-16:0, 2-16:1, 3-16:1), lipid particle (EC 2.3.1.20, 2.3.1.22), encoded by DGA1. PMID 22345606.
- triglyceride (1-16:0, 2-16:1, 3-16:1) + H2O + 0.473452 Lipid droplet hydrolase 1 => H+ + palmitoleate + diglyceride (1-16:0, 2-16:1) in the lipid particle. TAG lipase (1-16:0, 2-16:1, 3-16:1), lipid particle (iso1) (EC 3.1.1.-, 3.1.1.3), encoded by LDH1. PMID 22345606.
- stearoyl-CoA [lipid particle] + diglyceride (1-16:0, 2-16:1) [lipid particle] + 0.931444 Diacylglycerol O-acyltransferase 1 [endoplasmic reticulum membrane] => CoA [lipid particle] + triglyceride (1-16:0, 2-16:1, 3-18:0) [lipid particle]. diacylglycerol acyltransferase (1-16:0, 2-16:1, 3-18:0), lipid particle (EC 2.3.1.20, 2.3.1.22), encoded by DGA1. PMID 22345606.
- triglyceride (1-16:0, 2-16:1, 3-18:0) + H2O + 0.473452 Lipid droplet hydrolase 1 => H+ + stearate + diglyceride (1-16:0, 2-16:1) in the lipid particle. TAG lipase (1-16:0, 2-16:1, 3-18:0), lipid particle (iso1) (EC 3.1.1.-, 3.1.1.3), encoded by LDH1. PMID 22345606.
- oleoyl-CoA [lipid particle] + diglyceride (1-16:0, 2-16:1) [lipid particle] + 0.931444 Diacylglycerol O-acyltransferase 1 [endoplasmic reticulum membrane] => CoA [lipid particle] + triglyceride (1-16:0, 2-16:1, 3-18:1) [lipid particle]. diacylglycerol acyltransferase (1-16:0, 2-16:1, 3-18:1), lipid particle (EC 2.3.1.20, 2.3.1.22), encoded by DGA1. PMID 22345606.
- triglyceride (1-16:0, 2-16:1, 3-18:1) + H2O + 0.473452 Lipid droplet hydrolase 1 => H+ + oleate + diglyceride (1-16:0, 2-16:1) in the lipid particle. TAG lipase (1-16:0, 2-16:1, 3-18:1), lipid particle (iso1) (EC 3.1.1.-, 3.1.1.3), encoded by LDH1. PMID 22345606.
- diglyceride (1-16:0, 2-16:1) + H2O + 0.938277 Triacylglycerol lipase 3 => H+ + palmitoleate + 1-monoglyceride (16:0) in the lipid particle. DAG lipase (1-16:0, 2-16:1), lipid particle (EC 3.1.1.3), encoded by TGL3. PMID 22345606.
- H2O + 1-monoglyceride (16:0) + 0.0815117 Monoglyceride lipase => H+ + palmitate + glycerol in the lipid particle. MAG lipase (1-16:0), lipid particle (EC 3.1.1.23), encoded by YJU3. PMID 22345606.
- triglyceride (1-16:0, 2-16:1, 3-18:1) + H2O + 1.02903 Triacylglycerol lipase 4 => H+ + oleate + diglyceride (1-16:0, 2-16:1) in the lipid particle. TAG lipase (1-16:0, 2-16:1, 3-18:1), lipid particle (iso2) (EC 3.1.1.-, 3.1.1.3), encoded by TGL4. PMID 22345606.
- triglyceride (1-16:0, 2-16:1, 3-18:1) + H2O + 0.938277 Triacylglycerol lipase 3 => H+ + oleate + diglyceride (1-16:0, 2-16:1) in the lipid particle. TAG lipase (1-16:0, 2-16:1, 3-18:1), lipid particle (iso3) (EC 3.1.1.-, 3.1.1.3), encoded by TGL3. PMID 22345606.
- triglyceride (1-16:0, 2-16:1, 3-18:1) + H2O + 0.790019 Triacylglycerol lipase 5 => H+ + oleate + diglyceride (1-16:0, 2-16:1) in the lipid particle. TAG lipase (1-16:0, 2-16:1, 3-18:1), lipid particle (iso4) (EC 3.1.1.-, 3.1.1.3), encoded by TGL5. PMID 22345606.
- triglyceride (1-16:0, 2-16:1, 3-18:0) + H2O + 1.02903 Triacylglycerol lipase 4 => H+ + stearate + diglyceride (1-16:0, 2-16:1) in the lipid particle. TAG lipase (1-16:0, 2-16:1, 3-18:0), lipid particle (iso2) (EC 3.1.1.-, 3.1.1.3), encoded by TGL4. PMID 22345606.
- triglyceride (1-16:0, 2-16:1, 3-18:0) + H2O + 0.938277 Triacylglycerol lipase 3 => H+ + stearate + diglyceride (1-16:0, 2-16:1) in the lipid particle. TAG lipase (1-16:0, 2-16:1, 3-18:0), lipid particle (iso3) (EC 3.1.1.-, 3.1.1.3), encoded by TGL3. PMID 22345606.
- triglyceride (1-16:0, 2-16:1, 3-18:0) + H2O + 0.790019 Triacylglycerol lipase 5 => H+ + stearate + diglyceride (1-16:0, 2-16:1) in the lipid particle. TAG lipase (1-16:0, 2-16:1, 3-18:0), lipid particle (iso4) (EC 3.1.1.-, 3.1.1.3), encoded by TGL5. PMID 22345606.
- triglyceride (1-16:0, 2-16:1, 3-16:1) + H2O + 1.02903 Triacylglycerol lipase 4 => H+ + palmitoleate + diglyceride (1-16:0, 2-16:1) in the lipid particle. TAG lipase (1-16:0, 2-16:1, 3-16:1), lipid particle (iso2) (EC 3.1.1.-, 3.1.1.3), encoded by TGL4. PMID 22345606.
- triglyceride (1-16:0, 2-16:1, 3-16:1) + H2O + 0.938277 Triacylglycerol lipase 3 => H+ + palmitoleate + diglyceride (1-16:0, 2-16:1) in the lipid particle. TAG lipase (1-16:0, 2-16:1, 3-16:1), lipid particle (iso3) (EC 3.1.1.-, 3.1.1.3), encoded by TGL3. PMID 22345606.
- triglyceride (1-16:0, 2-16:1, 3-16:1) + H2O + 0.790019 Triacylglycerol lipase 5 => H+ + palmitoleate + diglyceride (1-16:0, 2-16:1) in the lipid particle. TAG lipase (1-16:0, 2-16:1, 3-16:1), lipid particle (iso4) (EC 3.1.1.-, 3.1.1.3), encoded by TGL5. PMID 22345606.
- triglyceride (1-16:0, 2-16:1, 3-16:0) + H2O + 4.4689 Putative lipase ATG15 => H+ + palmitate + diglyceride (1-16:0, 2-16:1) in the lipid particle. TAG lipase (1-16:0, 2-16:1, 3-16:0), lipid particle (iso2) (EC 3.1.1.-, 3.1.1.3), encoded by ATG15. PMID 22345606.
- triglyceride (1-16:0, 2-16:1, 3-16:0) + H2O + 1.02903 Triacylglycerol lipase 4 => H+ + palmitate + diglyceride (1-16:0, 2-16:1) in the lipid particle. TAG lipase (1-16:0, 2-16:1, 3-16:0), lipid particle (iso3) (EC 3.1.1.-, 3.1.1.3), encoded by TGL4. PMID 22345606.
- triglyceride (1-16:0, 2-16:1, 3-16:0) + H2O + 0.938277 Triacylglycerol lipase 3 => H+ + palmitate + diglyceride (1-16:0, 2-16:1) in the lipid particle. TAG lipase (1-16:0, 2-16:1, 3-16:0), lipid particle (iso4) (EC 3.1.1.-, 3.1.1.3), encoded by TGL3. PMID 22345606.
- triglyceride (1-16:0, 2-16:1, 3-16:0) + H2O + 0.790019 Triacylglycerol lipase 5 => H+ + palmitate + diglyceride (1-16:0, 2-16:1) in the lipid particle. TAG lipase (1-16:0, 2-16:1, 3-16:0), lipid particle (iso5) (EC 3.1.1.-, 3.1.1.3), encoded by TGL5. PMID 22345606.
- palmitoyl-CoA [lipid particle] + diglyceride (1-16:0, 2-18:1) [lipid particle] + 0.931444 Diacylglycerol O-acyltransferase 1 [endoplasmic reticulum membrane] => CoA [lipid particle] + triglyceride (1-16:0, 2-18:1, 3-16:0) [lipid particle]. diacylglycerol acyltransferase (1-16:0, 2-18:1, 3-16:0), lipid particle (EC 2.3.1.20, 2.3.1.22), encoded by DGA1. PMID 22345606.
- triglyceride (1-16:0, 2-18:1, 3-16:0) + H2O + 0.473452 Lipid droplet hydrolase 1 => H+ + palmitate + diglyceride (1-16:0, 2-18:1) in the lipid particle. TAG lipase (1-16:0, 2-18:1, 3-16:0), lipid particle (iso1) (EC 3.1.1.-, 3.1.1.3), encoded by LDH1. PMID 22345606.
- palmitoleoyl-CoA(4-) [lipid particle] + diglyceride (1-16:0, 2-18:1) [lipid particle] + 0.931444 Diacylglycerol O-acyltransferase 1 [endoplasmic reticulum membrane] => CoA [lipid particle] + triglyceride (1-16:0, 2-18:1, 3-16:1) [lipid particle]. diacylglycerol acyltransferase (1-16:0, 2-18:1, 3-16:1), lipid particle (EC 2.3.1.20, 2.3.1.22), encoded by DGA1. PMID 22345606.
- triglyceride (1-16:0, 2-18:1, 3-16:1) + H2O + 0.473452 Lipid droplet hydrolase 1 => H+ + palmitoleate + diglyceride (1-16:0, 2-18:1) in the lipid particle. TAG lipase (1-16:0, 2-18:1, 3-16:1), lipid particle (iso1) (EC 3.1.1.-, 3.1.1.3), encoded by LDH1. PMID 22345606.
- stearoyl-CoA [lipid particle] + diglyceride (1-16:0, 2-18:1) [lipid particle] + 0.931444 Diacylglycerol O-acyltransferase 1 [endoplasmic reticulum membrane] => CoA [lipid particle] + triglyceride (1-16:0, 2-18:1, 3-18:0) [lipid particle]. diacylglycerol acyltransferase (1-16:0, 2-18:1, 3-18:0), lipid particle (EC 2.3.1.20, 2.3.1.22), encoded by DGA1. PMID 22345606.
- triglyceride (1-16:0, 2-18:1, 3-18:0) + H2O + 0.473452 Lipid droplet hydrolase 1 => H+ + stearate + diglyceride (1-16:0, 2-18:1) in the lipid particle. TAG lipase (1-16:0, 2-18:1, 3-18:0), lipid particle (iso1) (EC 3.1.1.-, 3.1.1.3), encoded by LDH1. PMID 22345606.
- oleoyl-CoA [lipid particle] + diglyceride (1-16:0, 2-18:1) [lipid particle] + 0.931444 Diacylglycerol O-acyltransferase 1 [endoplasmic reticulum membrane] => CoA [lipid particle] + triglyceride (1-16:0, 2-18:1, 3-18:1) [lipid particle]. diacylglycerol acyltransferase (1-16:0, 2-18:1, 3-18:1), lipid particle (EC 2.3.1.20, 2.3.1.22), encoded by DGA1. PMID 22345606.
- triglyceride (1-16:0, 2-18:1, 3-18:1) + H2O + 0.473452 Lipid droplet hydrolase 1 => H+ + oleate + diglyceride (1-16:0, 2-18:1) in the lipid particle. TAG lipase (1-16:0, 2-18:1, 3-18:1), lipid particle (iso1) (EC 3.1.1.-, 3.1.1.3), encoded by LDH1. PMID 22345606.
- diglyceride (1-16:0, 2-18:1) + H2O + 0.938277 Triacylglycerol lipase 3 => H+ + oleate + 1-monoglyceride (16:0) in the lipid particle. DAG lipase (1-16:0, 2-18:1), lipid particle (EC 3.1.1.3), encoded by TGL3. PMID 22345606.
- triglyceride (1-16:0, 2-18:1, 3-18:1) + H2O + 1.02903 Triacylglycerol lipase 4 => H+ + oleate + diglyceride (1-16:0, 2-18:1) in the lipid particle. TAG lipase (1-16:0, 2-18:1, 3-18:1), lipid particle (iso2) (EC 3.1.1.-, 3.1.1.3), encoded by TGL4. PMID 22345606.
- triglyceride (1-16:0, 2-18:1, 3-18:1) + H2O + 0.938277 Triacylglycerol lipase 3 => H+ + oleate + diglyceride (1-16:0, 2-18:1) in the lipid particle. TAG lipase (1-16:0, 2-18:1, 3-18:1), lipid particle (iso3) (EC 3.1.1.-, 3.1.1.3), encoded by TGL3. PMID 22345606.
- triglyceride (1-16:0, 2-18:1, 3-18:1) + H2O + 0.790019 Triacylglycerol lipase 5 => H+ + oleate + diglyceride (1-16:0, 2-18:1) in the lipid particle. TAG lipase (1-16:0, 2-18:1, 3-18:1), lipid particle (iso4) (EC 3.1.1.-, 3.1.1.3), encoded by TGL5. PMID 22345606.
- triglyceride (1-16:0, 2-18:1, 3-18:0) + H2O + 1.02903 Triacylglycerol lipase 4 => H+ + stearate + diglyceride (1-16:0, 2-18:1) in the lipid particle. TAG lipase (1-16:0, 2-18:1, 3-18:0), lipid particle (iso2) (EC 3.1.1.-, 3.1.1.3), encoded by TGL4. PMID 22345606.
- triglyceride (1-16:0, 2-18:1, 3-18:0) + H2O + 0.938277 Triacylglycerol lipase 3 => H+ + stearate + diglyceride (1-16:0, 2-18:1) in the lipid particle. TAG lipase (1-16:0, 2-18:1, 3-18:0), lipid particle (iso3) (EC 3.1.1.-, 3.1.1.3), encoded by TGL3. PMID 22345606.
- triglyceride (1-16:0, 2-18:1, 3-18:0) + H2O + 0.790019 Triacylglycerol lipase 5 => H+ + stearate + diglyceride (1-16:0, 2-18:1) in the lipid particle. TAG lipase (1-16:0, 2-18:1, 3-18:0), lipid particle (iso4) (EC 3.1.1.-, 3.1.1.3), encoded by TGL5. PMID 22345606.
- triglyceride (1-16:0, 2-18:1, 3-16:1) + H2O + 1.02903 Triacylglycerol lipase 4 => H+ + palmitoleate + diglyceride (1-16:0, 2-18:1) in the lipid particle. TAG lipase (1-16:0, 2-18:1, 3-16:1), lipid particle (iso2) (EC 3.1.1.-, 3.1.1.3), encoded by TGL4. PMID 22345606.
- triglyceride (1-16:0, 2-18:1, 3-16:1) + H2O + 0.938277 Triacylglycerol lipase 3 => H+ + palmitoleate + diglyceride (1-16:0, 2-18:1) in the lipid particle. TAG lipase (1-16:0, 2-18:1, 3-16:1), lipid particle (iso3) (EC 3.1.1.-, 3.1.1.3), encoded by TGL3. PMID 22345606.
- triglyceride (1-16:0, 2-18:1, 3-16:1) + H2O + 0.790019 Triacylglycerol lipase 5 => H+ + palmitoleate + diglyceride (1-16:0, 2-18:1) in the lipid particle. TAG lipase (1-16:0, 2-18:1, 3-16:1), lipid particle (iso4) (EC 3.1.1.-, 3.1.1.3), encoded by TGL5. PMID 22345606.
- triglyceride (1-16:0, 2-18:1, 3-16:0) + H2O + 1.02903 Triacylglycerol lipase 4 => H+ + palmitate + diglyceride (1-16:0, 2-18:1) in the lipid particle. TAG lipase (1-16:0, 2-18:1, 3-16:0), lipid particle (iso2) (EC 3.1.1.-, 3.1.1.3), encoded by TGL4. PMID 22345606.
- triglyceride (1-16:0, 2-18:1, 3-16:0) + H2O + 0.938277 Triacylglycerol lipase 3 => H+ + palmitate + diglyceride (1-16:0, 2-18:1) in the lipid particle. TAG lipase (1-16:0, 2-18:1, 3-16:0), lipid particle (iso3) (EC 3.1.1.-, 3.1.1.3), encoded by TGL3. PMID 22345606.
- triglyceride (1-16:0, 2-18:1, 3-16:0) + H2O + 0.790019 Triacylglycerol lipase 5 => H+ + palmitate + diglyceride (1-16:0, 2-18:1) in the lipid particle. TAG lipase (1-16:0, 2-18:1, 3-16:0), lipid particle (iso4) (EC 3.1.1.-, 3.1.1.3), encoded by TGL5. PMID 22345606.
- palmitoyl-CoA [lipid particle] + diglyceride (1-16:1, 2-16:1) [lipid particle] + 0.931444 Diacylglycerol O-acyltransferase 1 [endoplasmic reticulum membrane] => CoA [lipid particle] + triglyceride (1-16:1, 2-16:1, 3-16:0) [lipid particle]. diacylglycerol acyltransferase (1-16:1, 2-16:1, 3-16:0), lipid particle (EC 2.3.1.20, 2.3.1.22), encoded by DGA1. PMID 22345606.
- triglyceride (1-16:1, 2-16:1, 3-16:0) + H2O + 0.473452 Lipid droplet hydrolase 1 => H+ + palmitate + diglyceride (1-16:1, 2-16:1) in the lipid particle. TAG lipase (1-16:1, 2-16:1, 3-16:0), lipid particle (iso1) (EC 3.1.1.-, 3.1.1.3), encoded by LDH1. PMID 22345606.
- palmitoleoyl-CoA(4-) [lipid particle] + diglyceride (1-16:1, 2-16:1) [lipid particle] + 0.931444 Diacylglycerol O-acyltransferase 1 [endoplasmic reticulum membrane] => CoA [lipid particle] + triglyceride (1-16:1, 2-16:1, 3-16:1) [lipid particle]. diacylglycerol acyltransferase (1-16:1, 2-16:1, 3-16:1), lipid particle (EC 2.3.1.20, 2.3.1.22), encoded by DGA1. PMID 22345606.
- triglyceride (1-16:1, 2-16:1, 3-16:1) + H2O + 0.473452 Lipid droplet hydrolase 1 => H+ + palmitoleate + diglyceride (1-16:1, 2-16:1) in the lipid particle. TAG lipase (1-16:1, 2-16:1, 3-16:1), lipid particle (iso1) (EC 3.1.1.-, 3.1.1.3), encoded by LDH1. PMID 22345606.
- stearoyl-CoA [lipid particle] + diglyceride (1-16:1, 2-16:1) [lipid particle] + 0.931444 Diacylglycerol O-acyltransferase 1 [endoplasmic reticulum membrane] => CoA [lipid particle] + triglyceride (1-16:1, 2-16:1, 3-18:0) [lipid particle]. diacylglycerol acyltransferase (1-16:1, 2-16:1, 3-18:0), lipid particle (EC 2.3.1.20, 2.3.1.22), encoded by DGA1. PMID 22345606.
- triglyceride (1-16:1, 2-16:1, 3-18:0) + H2O + 0.473452 Lipid droplet hydrolase 1 => H+ + stearate + diglyceride (1-16:1, 2-16:1) in the lipid particle. TAG lipase (1-16:1, 2-16:1, 3-18:0), lipid particle (iso1) (EC 3.1.1.-, 3.1.1.3), encoded by LDH1. PMID 22345606.
- oleoyl-CoA [lipid particle] + diglyceride (1-16:1, 2-16:1) [lipid particle] + 0.931444 Diacylglycerol O-acyltransferase 1 [endoplasmic reticulum membrane] => CoA [lipid particle] + triglyceride (1-16:1, 2-16:1, 3-18:1) [lipid particle]. diacylglycerol acyltransferase (1-16:1, 2-16:1, 3-18:1), lipid particle (EC 2.3.1.20, 2.3.1.22), encoded by DGA1. PMID 22345606.
- triglyceride (1-16:1, 2-16:1, 3-18:1) + H2O + 0.473452 Lipid droplet hydrolase 1 => H+ + oleate + diglyceride (1-16:1, 2-16:1) in the lipid particle. TAG lipase (1-16:1, 2-16:1, 3-18:1), lipid particle (iso1) (EC 3.1.1.-, 3.1.1.3), encoded by LDH1. PMID 22345606.
- diglyceride (1-16:1, 2-16:1) + H2O + 4.4689 Putative lipase ATG15 => H+ + palmitoleate + 1-monoglyceride (16:1) in the lipid particle. DAG lipase (1-16:1, 2-16:1), lipid particle (iso1) (EC 3.1.1.3), encoded by ATG15. PMID 22345606.
- H2O + 1-monoglyceride (16:1) + 0.0815117 Monoglyceride lipase => H+ + palmitoleate + glycerol in the lipid particle. MAG lipase (1-16:1), lipid particle (EC 3.1.1.23), encoded by YJU3. PMID 22345606.
- diglyceride (1-16:1, 2-16:1) + H2O + 0.938277 Triacylglycerol lipase 3 => H+ + palmitoleate + 1-monoglyceride (16:1) in the lipid particle. DAG lipase (1-16:1, 2-16:1), lipid particle (iso2) (EC 3.1.1.3), encoded by TGL3. PMID 22345606.
- triglyceride (1-16:1, 2-16:1, 3-18:1) + H2O + 1.02903 Triacylglycerol lipase 4 => H+ + oleate + diglyceride (1-16:1, 2-16:1) in the lipid particle. TAG lipase (1-16:1, 2-16:1, 3-18:1), lipid particle (iso2) (EC 3.1.1.-, 3.1.1.3), encoded by TGL4. PMID 22345606.
- triglyceride (1-16:1, 2-16:1, 3-18:1) + H2O + 0.938277 Triacylglycerol lipase 3 => H+ + oleate + diglyceride (1-16:1, 2-16:1) in the lipid particle. TAG lipase (1-16:1, 2-16:1, 3-18:1), lipid particle (iso3) (EC 3.1.1.-, 3.1.1.3), encoded by TGL3. PMID 22345606.
- triglyceride (1-16:1, 2-16:1, 3-18:1) + H2O + 0.790019 Triacylglycerol lipase 5 => H+ + oleate + diglyceride (1-16:1, 2-16:1) in the lipid particle. TAG lipase (1-16:1, 2-16:1, 3-18:1), lipid particle (iso4) (EC 3.1.1.-, 3.1.1.3), encoded by TGL5. PMID 22345606.
- triglyceride (1-16:1, 2-16:1, 3-18:0) + H2O + 1.02903 Triacylglycerol lipase 4 => H+ + stearate + diglyceride (1-16:1, 2-16:1) in the lipid particle. TAG lipase (1-16:1, 2-16:1, 3-18:0), lipid particle (iso2) (EC 3.1.1.-, 3.1.1.3), encoded by TGL4. PMID 22345606.
- triglyceride (1-16:1, 2-16:1, 3-18:0) + H2O + 0.938277 Triacylglycerol lipase 3 => H+ + stearate + diglyceride (1-16:1, 2-16:1) in the lipid particle. TAG lipase (1-16:1, 2-16:1, 3-18:0), lipid particle (iso3) (EC 3.1.1.-, 3.1.1.3), encoded by TGL3. PMID 22345606.
- triglyceride (1-16:1, 2-16:1, 3-18:0) + H2O + 0.790019 Triacylglycerol lipase 5 => H+ + stearate + diglyceride (1-16:1, 2-16:1) in the lipid particle. TAG lipase (1-16:1, 2-16:1, 3-18:0), lipid particle (iso4) (EC 3.1.1.-, 3.1.1.3), encoded by TGL5. PMID 22345606.
- triglyceride (1-16:1, 2-16:1, 3-16:1) + H2O + 1.02903 Triacylglycerol lipase 4 => H+ + palmitoleate + diglyceride (1-16:1, 2-16:1) in the lipid particle. TAG lipase (1-16:1, 2-16:1, 3-16:1), lipid particle (iso2) (EC 3.1.1.-, 3.1.1.3), encoded by TGL4. PMID 22345606.
- triglyceride (1-16:1, 2-16:1, 3-16:1) + H2O + 0.938277 Triacylglycerol lipase 3 => H+ + palmitoleate + diglyceride (1-16:1, 2-16:1) in the lipid particle. TAG lipase (1-16:1, 2-16:1, 3-16:1), lipid particle (iso3) (EC 3.1.1.-, 3.1.1.3), encoded by TGL3. PMID 22345606.
- triglyceride (1-16:1, 2-16:1, 3-16:1) + H2O + 0.790019 Triacylglycerol lipase 5 => H+ + palmitoleate + diglyceride (1-16:1, 2-16:1) in the lipid particle. TAG lipase (1-16:1, 2-16:1, 3-16:1), lipid particle (iso4) (EC 3.1.1.-, 3.1.1.3), encoded by TGL5. PMID 22345606.
- triglyceride (1-16:1, 2-16:1, 3-16:0) + H2O + 1.02903 Triacylglycerol lipase 4 => H+ + palmitate + diglyceride (1-16:1, 2-16:1) in the lipid particle. TAG lipase (1-16:1, 2-16:1, 3-16:0), lipid particle (iso2) (EC 3.1.1.-, 3.1.1.3), encoded by TGL4. PMID 22345606.
- triglyceride (1-16:1, 2-16:1, 3-16:0) + H2O + 0.938277 Triacylglycerol lipase 3 => H+ + palmitate + diglyceride (1-16:1, 2-16:1) in the lipid particle. TAG lipase (1-16:1, 2-16:1, 3-16:0), lipid particle (iso3) (EC 3.1.1.-, 3.1.1.3), encoded by TGL3. PMID 22345606.
- triglyceride (1-16:1, 2-16:1, 3-16:0) + H2O + 0.790019 Triacylglycerol lipase 5 => H+ + palmitate + diglyceride (1-16:1, 2-16:1) in the lipid particle. TAG lipase (1-16:1, 2-16:1, 3-16:0), lipid particle (iso4) (EC 3.1.1.-, 3.1.1.3), encoded by TGL5. PMID 22345606.
- palmitoyl-CoA [lipid particle] + diglyceride (1-16:1, 2-18:1) [lipid particle] + 0.931444 Diacylglycerol O-acyltransferase 1 [endoplasmic reticulum membrane] => CoA [lipid particle] + triglyceride (1-16:1, 2-18:1, 3-16:0) [lipid particle]. diacylglycerol acyltransferase (1-16:1, 2-18:1, 3-16:0), lipid particle (EC 2.3.1.20, 2.3.1.22), encoded by DGA1. PMID 22345606.
- triglyceride (1-16:1, 2-18:1, 3-16:0) + H2O + 0.473452 Lipid droplet hydrolase 1 => H+ + palmitate + diglyceride (1-16:1, 2-18:1) in the lipid particle. TAG lipase (1-16:1, 2-18:1, 3-16:0), lipid particle (iso1) (EC 3.1.1.-, 3.1.1.3), encoded by LDH1. PMID 22345606.
- palmitoleoyl-CoA(4-) [lipid particle] + diglyceride (1-16:1, 2-18:1) [lipid particle] + 0.931444 Diacylglycerol O-acyltransferase 1 [endoplasmic reticulum membrane] => CoA [lipid particle] + triglyceride (1-16:1, 2-18:1, 3-16:1) [lipid particle]. diacylglycerol acyltransferase (1-16:1, 2-18:1, 3-16:1), lipid particle (EC 2.3.1.20, 2.3.1.22), encoded by DGA1. PMID 22345606.
- triglyceride (1-16:1, 2-18:1, 3-16:1) + H2O + 0.473452 Lipid droplet hydrolase 1 => H+ + palmitoleate + diglyceride (1-16:1, 2-18:1) in the lipid particle. TAG lipase (1-16:1, 2-18:1, 3-16:1), lipid particle (iso1) (EC 3.1.1.-, 3.1.1.3), encoded by LDH1. PMID 22345606.
- stearoyl-CoA [lipid particle] + diglyceride (1-16:1, 2-18:1) [lipid particle] + 0.931444 Diacylglycerol O-acyltransferase 1 [endoplasmic reticulum membrane] => CoA [lipid particle] + triglyceride (1-16:1, 2-18:1, 3-18:0) [lipid particle]. diacylglycerol acyltransferase (1-16:1, 2-18:1, 3-18:0), lipid particle (EC 2.3.1.20, 2.3.1.22), encoded by DGA1. PMID 22345606.
- triglyceride (1-16:1, 2-18:1, 3-18:0) + H2O + 0.473452 Lipid droplet hydrolase 1 => H+ + stearate + diglyceride (1-16:1, 2-18:1) in the lipid particle. TAG lipase (1-16:1, 2-18:1, 3-18:0), lipid particle (iso1) (EC 3.1.1.-, 3.1.1.3), encoded by LDH1. PMID 22345606.
- oleoyl-CoA [lipid particle] + diglyceride (1-16:1, 2-18:1) [lipid particle] + 0.931444 Diacylglycerol O-acyltransferase 1 [endoplasmic reticulum membrane] => CoA [lipid particle] + triglyceride (1-16:1, 2-18:1, 3-18:1) [lipid particle]. diacylglycerol acyltransferase (1-16:1, 2-18:1, 3-18:1), lipid particle (EC 2.3.1.20, 2.3.1.22), encoded by DGA1. PMID 22345606.
- triglyceride (1-16:1, 2-18:1, 3-18:1) + H2O + 0.473452 Lipid droplet hydrolase 1 => H+ + oleate + diglyceride (1-16:1, 2-18:1) in the lipid particle. TAG lipase (1-16:1, 2-18:1, 3-18:1), lipid particle (iso1) (EC 3.1.1.-, 3.1.1.3), encoded by LDH1. PMID 22345606.